# Riboflavin metabolism - Bacillus cereus ATCC 10987
KEGG pathway bca00740
Organism: Bacillus cereus ATCC 10987 (Prokaryotes > Bacteria > Bacilli > Bacillus)
Derived from the reference map by orthology, which does not show that the pathway is active here.
Class: Metabolism > Metabolism of cofactors and vitamins

Riboflavin biosynthesis, plants and bacteria, GTP => riboflavin/FMN/FAD (module M00125, complete in this genome):
Step 1: GTP => 2,5-Diamino-6-(5-phospho-D-ribosylamino)pyrimidin-4(3H)-one. GTP + 4 H2O <=> Formate + 2,5-Diamino-6-(5-phospho-D-ribosylamino)pyrimidin-4(3H)-one + 2 Orthophosphate (R00425, EC 3.5.4.25). Catalysed by 3,4-dihydroxy 2-butanone 4-phosphate synthase / GTP cyclohydrolase II: ribBA (BCE_4181).
Step 2: 2,5-Diamino-6-(5-phospho-D-ribosylamino)pyrimidin-4(3H)-one => 5-Amino-6-(5'-phosphoribosylamino)uracil. 2,5-Diamino-6-(5-phospho-D-ribosylamino)pyrimidin-4(3H)-one + H2O <=> 5-Amino-6-(5'-phosphoribosylamino)uracil + Ammonia (R03459, EC 3.5.4.26). Catalysed by diaminohydroxyphosphoribosylaminopyrimidine deaminase / 5-amino-6-(5-phosphoribosylamino)uracil reductase: ribD (BCE_4179).
Step 3: 5-Amino-6-(5'-phosphoribosylamino)uracil => 5-Amino-6-(5'-phospho-D-ribitylamino)uracil. 5-Amino-6-(5'-phospho-D-ribitylamino)uracil + NADP+ <=> 5-Amino-6-(5'-phosphoribosylamino)uracil + NADPH + H+ (R03458, EC 1.1.1.193). Catalysed by diaminohydroxyphosphoribosylaminopyrimidine deaminase / 5-amino-6-(5-phosphoribosylamino)uracil reductase: ribD.
Step 4: 5-Amino-6-(5'-phospho-D-ribitylamino)uracil => 5-Amino-6-(1-D-ribitylamino)uracil. 5-Amino-6-(5'-phospho-D-ribitylamino)uracil + H2O <=> 5-Amino-6-(1-D-ribitylamino)uracil + Orthophosphate (R07280, EC 3.1.3.104). Catalysed by 5-amino-6-(5-phospho-D-ribitylamino)uracil phosphatase: BCE_1285.
Step 5: New starting compound: D-Ribulose 5-phosphate => L-3,4-Dihydroxybutan-2-one 4-phosphate. D-Ribulose 5-phosphate <=> L-3,4-Dihydroxybutan-2-one 4-phosphate + Formate (R07281, EC 4.1.99.12). Catalysed by 3,4-dihydroxy 2-butanone 4-phosphate synthase / GTP cyclohydrolase II: ribBA.
Step 6: 5-Amino-6-(1-D-ribitylamino)uracil + L-3,4-Dihydroxybutan-2-one 4-phosphate => 6,7-Dimethyl-8-(D-ribityl)lumazine. 5-Amino-6-(1-D-ribitylamino)uracil + L-3,4-Dihydroxybutan-2-one 4-phosphate <=> 6,7-Dimethyl-8-(D-ribityl)lumazine + 2 H2O + Orthophosphate (R04457, EC 2.5.1.78). Catalysed by 6,7-dimethyl-8-ribityllumazine synthase: ribH (BCE_4182).
Step 7: 6,7-Dimethyl-8-(D-ribityl)lumazine => Riboflavin. 2 6,7-Dimethyl-8-(D-ribityl)lumazine <=> Riboflavin + 5-Amino-6-(1-D-ribitylamino)uracil (R00066, EC 2.5.1.9). Catalysed by riboflavin synthase: ribE (BCE_4180).
Step 8: Riboflavin => FMN. ATP + Riboflavin <=> ADP + FMN (R00549, EC 2.7.1.26). Catalysed by riboflavin kinase / FMN adenylyltransferase: ribC (BCE_3847), BCE_2150.
Step 9: FMN => FAD. ATP + FMN <=> Diphosphate + FAD (R00161, EC 2.7.7.2). Catalysed by riboflavin kinase / FMN adenylyltransferase: ribC, BCE_2150.

Further reactions:
FMN => Reduced FMN. Reduced FMN + NADP+ <=> FMN + NADPH + H+ (R05706, EC 1.5.1.38). Catalysed by FMN reductase (NADPH): BCE_1736.
Dimethylallyl diphosphate => Dimethylallyl phosphate. Dimethylallyl diphosphate + H2O <=> Dimethylallyl phosphate + Orthophosphate (R12896, EC 3.6.1.-). Catalysed by ADP-ribose diphosphatase: BCE_4163.
Prenol => Dimethylallyl phosphate. Prenol + ATP <=> Dimethylallyl phosphate + ADP (R12897, EC 2.7.1.-). Catalysed by hydroxyethylthiazole kinase: thiM (BCE_0486).

Modules complete in this genome:
Riboflavin biosynthesis, plants and bacteria, GTP => riboflavin/FMN/FAD (M00125)
